One subsystem of AGORA2 Staphylococcus aureus M0045, a genome-scale metabolic model of Staphylococcus aureus M0045, version 2.01: 9 reactions and 6 genes.

1. 6-phospho-beta-galactosidase, EC 3.2.1.85
   H2O + Lactose 6-phosphate <=> 6-Phospho-D-galactose + D-glucose  (cytosol)

2. 6-phospho-beta-galactosidase, EC 3.2.1.85
   H2O + Lactose 6-phosphate <=> 6-Phospho-D-galactose + beta D-glucose  (cytosol)
   Genes: SWI_RS06925

3. galactose-6-phosphate isomerase, EC 5.3.1.26
   6-Phospho-D-galactose <=> D-Tagatose 6-phosphate  (cytosol)

4. Galactitol-1-phosphate dehydrogenase, EC 1.1.1.251
   Galactitol 1-phosphate + NAD+ <=> H+ + NADH + D-Tagatose 6-phosphate  (cytosol)
   Genes: SWI_RS10615

5. Galactokinase, EC 2.7.1.6
   ATP + D-Galactose => ADP + D-galactopyranose 1-phosphate + H+  (cytosol)

6. UDPglucose-Hexose-1-Phosphate Uridylyltransferase, EC 2.7.7.12
   D-galactopyranose 1-phosphate + UDPglucose <=> D-Glucose 1-phosphate + UDP-D-galactose(2-)  (cytosol)

7. UTP-Glucose-1-Phosphate Uridylyltransferase, EC 2.7.7.9
   D-Glucose 1-phosphate + H+ + UTP <=> Diphosphate + UDPglucose  (cytosol)
   Genes: SWI_RS08420

8. UDPglucose 4-Epimerase, EC 5.1.3.2
   UDPglucose <=> UDP-D-galactose(2-)  (cytosol)
   Genes: SWI_RS10195 or SWI_RS10020

9. Tagatose-bisphosphate aldolase, EC 4.1.2.40
   D-Tagatose 1,6-biphosphate <=> Dihydroxyacetone phosphate + Glyceraldehyde 3-phosphate  (cytosol)
   Genes: SWI_RS06940

Genes: SWI_RS06925, SWI_RS08420, SWI_RS10615, SWI_RS06940, SWI_RS10195, SWI_RS10020

Subsystem: Galactose metabolism